Sulfur metabolism in Helicobacter pylori P12
Subsystem of 570508.6 (emmamglass/PATHGENN), a genome-scale metabolic model of Helicobacter pylori P12. It holds 3 reactions and 2 genes.
The model file names no subsystems; reactions are grouped by the subsystem or pathway that their identifiers have in BiGG, VMH, KEGG or MetaCyc, so a group may be only a fragment of its pathway.
The model names genes by KEGG entries, such as baci:B1NLA3E_19170. These are probably homologs, not this organism's own genes.

reaction | equation | compartment | EC | gene rule | PMID
dimethyl sulfide:menaquinone oxidoreductase | Methyl sulfide + H2O + mql7 <-> DMSO + Menaquinol | cytosol | 1.8.5.3 | baci:B1NLA3E_19170 | -
3'-Phospho-5'-Adenylyl Sulfate 3'-Phosphohydrolase | H2O + 3-phosphoadenylylsulfate -> Phosphate + APS | cytosol | 3.1.3.7 | capn:CBG49_08815 | -
L-Homocysteine Hydrogen-Sulfide-Lyase (Deaminating; 2-Oxobutanoate-Forming) | H2O + Homocysteine -> NH3 + H+ + 2-Oxobutyrate + H2S | cytosol | 4.4.1.2 | - | -

Genes: baci:B1NLA3E_19170, capn:CBG49_08815